Pathway: Microbial metabolism in diverse environments - Solanum lycopersicum (tomato) (part 2 of 2)
KEGG pathway sly01120
Organism: Solanum lycopersicum (tomato) (Eukaryotes > Plants > Eudicots > Nightshade family)
The steps and any description are KEGG's general ones. This genome's genes are matched to them by orthology.

[Further reactions]
* L-Glutamate <=> L-Glutamyl-tRNA(Glu). tRNA(Glu) + L-Glutamate + ATP <=> L-Glutamyl-tRNA(Glu) + Diphosphate + AMP (R05578, EC 6.1.1.17). Catalysed by glutamyl-tRNA synthetase: 101244420, 101259201.
* L-Glutamyl-tRNA(Glu) <=> (S)-4-Amino-5-oxopentanoate. L-Glutamyl-tRNA(Glu) + NADPH + H+ <=> (S)-4-Amino-5-oxopentanoate + tRNA(Glu) + NADP+ (R04109, EC 1.2.1.70). Catalysed by glutamyl-tRNA reductase: 101252440, 101266935.
* (S)-4-Amino-5-oxopentanoate <=> 5-Aminolevulinate. 5-Aminolevulinate <=> (S)-4-Amino-5-oxopentanoate (R02272, EC 5.4.3.8). Catalysed by glutamate-1-semialdehyde 2,1-aminomutase: GSA-AT (543967).
* 5-Aminolevulinate <=> Porphobilinogen. 2 5-Aminolevulinate <=> Porphobilinogen + 2 H2O (R00036, EC 4.2.1.24). Catalysed by porphobilinogen synthase: 101246744.
* Porphobilinogen <=> Hydroxymethylbilane. 4 Porphobilinogen + H2O <=> Hydroxymethylbilane + 4 Ammonia (R00084, EC 2.5.1.61). Catalysed by hydroxymethylbilane synthase: 101257684.
* Hydroxymethylbilane <=> Uroporphyrinogen III. Hydroxymethylbilane <=> Uroporphyrinogen III + H2O (R03165, EC 4.2.1.75). Catalysed by uroporphyrinogen-III synthase: 101262008.
* Uroporphyrinogen III <=> Precorrin 2. 2 S-Adenosyl-L-methionine + Uroporphyrinogen III <=> 2 S-Adenosyl-L-homocysteine + Precorrin 2 (R03194, EC 2.1.1.107). Catalysed by uroporphyrin-III C-methyltransferase: 101261158.
* Isocitrate <=> Glyoxylate. Isocitrate <=> Succinate + Glyoxylate (R00479, EC 4.1.3.1). Catalysed by isocitrate/methylisocitrate lyase: 544276.
* Isocitrate <=> 2-Oxoglutarate. Isocitrate + NAD+ <=> 2-Oxoglutarate + CO2 + NADH + H+ (R00709, EC 1.1.1.41). Catalysed by isocitrate dehydrogenase (NAD+): 101246168, 101246460, ICDH1 (101251730), 101253647.
* 3-Phospho-D-glycerate <=> 3-Phosphonooxypyruvate. 3-Phospho-D-glycerate + NAD+ <=> 3-Phosphonooxypyruvate + NADH + H+ (R01513, EC 1.1.1.95). Catalysed by D-3-phosphoglycerate dehydrogenase / 2-oxoglutarate reductase: 101246616, 101254848, 101266918.
* D-Glyceraldehyde 3-phosphate <=> 3-Phospho-D-glycerate. D-Glyceraldehyde 3-phosphate + NADP+ + H2O <=> 3-Phospho-D-glycerate + NADPH + H+ (R01058, EC 1.2.1.9). Catalysed by glyceraldehyde-3-phosphate dehydrogenase (NADP+): ALDH11A3a (101262732).
* D-Fructose 6-phosphate <=> D-Fructose 1,6-bisphosphate. Diphosphate + D-Fructose 6-phosphate <=> Orthophosphate + D-Fructose 1,6-bisphosphate (R00764, EC 2.7.1.90). Catalysed by diphosphate-dependent phosphofructokinase: 101243849, 101245182, 101245455, 101246811.
* D-Ribose 5-phosphate <=> 5-Phospho-alpha-D-ribose 1-diphosphate. ATP + D-Ribose 5-phosphate <=> AMP + 5-Phospho-alpha-D-ribose 1-diphosphate (R01049, EC 2.7.6.1). Catalysed by ribose-phosphate pyrophosphokinase: 101244195, 101262942, 101263060.
* L-Pipecolate <=> (S)-2,3,4,5-Tetrahydropyridine-2-carboxylate. L-Pipecolate + Oxygen <=> (S)-2,3,4,5-Tetrahydropyridine-2-carboxylate + Hydrogen peroxide (R02204, EC 1.5.3.7). Catalysed by sarcosine oxidase / L-pipecolate oxidase: 101265751.
* L-2-Aminoadipate 6-semialdehyde <=> L-2-Aminoadipate. L-2-Aminoadipate 6-semialdehyde + NAD+ + H2O <=> L-2-Aminoadipate + NADH + H+ (R03102, EC 1.2.1.31). Catalysed by aldehyde dehydrogenase family 7 member A1: 101252968.
* L-2-Aminoadipate 6-semialdehyde <=> L-2-Aminoadipate. L-2-Aminoadipate 6-semialdehyde + NADP+ + H2O <=> L-2-Aminoadipate + NADPH + H+ (R03103, EC 1.2.1.31). Catalysed by aldehyde dehydrogenase family 7 member A1: 101252968.
* L-Serine <=> O-Acetyl-L-serine. L-Serine + Acetyl-CoA <=> O-Acetyl-L-serine + CoA (R00586, EC 2.3.1.30). Catalysed by serine O-acetyltransferase: 101245503, 101253958, 101257583, 101266998.
* Hydrogen sulfide + O-Acetyl-L-serine <=> Acetate + L-Cysteine. O-Acetyl-L-serine + Hydrogen sulfide <=> L-Cysteine + Acetate (R00897, EC 2.5.1.47). Catalysed by cysteine synthase: 101244415, 101245992, 101246283, 101246567, 101253301, 101254617, 101256331; L-3-cyanoalanine synthase/ cysteine synthase: 101253940, 101255033.
* L-Serine <=> 5,10-Methylenetetrahydromethanopterin. L-Serine + 5,6,7,8-Tetrahydromethanopterin <=> 5,10-Methylenetetrahydromethanopterin + Glycine + H2O (R09099, EC 2.1.2.1). Catalysed by glycine hydroxymethyltransferase: 101250548, 101254439, 101256090, 101259725, 101263138, 101264818, 101267301.
* 2-Phospho-D-glycerate <=> 3-Phospho-D-glycerate (R01518, EC 5.4.2.11, 5.4.2.12). Catalysed by 2,3-bisphosphoglycerate-dependent phosphoglycerate mutase: 101247124, 101265817; 2,3-bisphosphoglycerate-independent phosphoglycerate mutase: 101248497; 2,3-bisphosphoglycerate-dependent phosphoglycerate mutase: 101265096.
* alpha-D-Glucose 6-phosphate <=> beta-D-Fructose 6-phosphate (R02740, EC 5.3.1.9). Catalysed by glucose-6-phosphate isomerase: GPI, GPI1.
* Homogentisate <=> 4-Maleylacetoacetate. Homogentisate + Oxygen <=> 4-Maleylacetoacetate (R02519, EC 1.13.11.5). Catalysed by homogentisate 1,2-dioxygenase: 543605.
* 4-Maleylacetoacetate <=> 4-Fumarylacetoacetate (R03181, EC 5.2.1.2). Catalysed by maleylacetoacetate isomerase: 101248052, 101252525.
* 3-Fumarylpyruvate <=> Fumarate + Pyruvate. 3-Fumarylpyruvate + H2O <=> Fumarate + Pyruvate (R01085, EC 3.7.1.5). Catalysed by acylpyruvate hydrolase: 101258990.
* Formate <=> CO2. Formate + NAD+ <=> H+ + CO2 + NADH (R00519, EC 1.17.1.9). Catalysed by formate dehydrogenase: fdh (544250).
* S-(Hydroxymethyl)glutathione <=> S-Formylglutathione. S-(Hydroxymethyl)glutathione + NAD+ <=> S-Formylglutathione + NADH + H+ (R06983, EC 1.1.1.284). Catalysed by S-(hydroxymethyl)glutathione dehydrogenase / alcohol dehydrogenase: ADH3 (100750249), 101244075, 101244369, 101245918, 101246511, 101251366, adh3a (101252984), adh3b (101253280).
* S-Formylglutathione <=> Formate. S-Formylglutathione + H2O <=> Formate + Glutathione (R00527, EC 3.1.2.12). Catalysed by S-formylglutathione hydrolase: 101260331.
* D-Gluconic acid <=> 6-Phospho-D-gluconate. ATP + D-Gluconic acid <=> ADP + 6-Phospho-D-gluconate (R01737, EC 2.7.1.12). Catalysed by gluconokinase: 101247372.
* L-Aspartate 4-semialdehyde <=> (2S,4S)-4-Hydroxy-2,3,4,5-tetrahydrodipicolinate. L-Aspartate 4-semialdehyde + Pyruvate <=> (2S,4S)-4-Hydroxy-2,3,4,5-tetrahydrodipicolinate + H2O (R10147, EC 4.3.3.7). Catalysed by 4-hydroxy-tetrahydrodipicolinate synthase: 101250089, 101250558.
* Xanthine <=> Urate. Xanthine + NAD+ + H2O <=> Urate + NADH + H+ (R02103, EC 1.17.1.4). Catalysed by xanthine dehydrogenase/oxidase: 101252457, 101252744.
* Urate <=> 5-Hydroxyisourate. Urate + Oxygen + H2O <=> 5-Hydroxyisourate + Hydrogen peroxide (R02106, EC 1.7.3.3). Catalysed by urate oxidase: 100037732.
* (S)-Allantoin <=> Allantoate. (S)-Allantoin + H2O <=> Allantoate (R02425, EC 3.5.2.5). Catalysed by allantoinase: 101245519.
* Urea <=> HCO3- + Ammonia. Urea + 2 H2O <=> HCO3- + 2 Ammonia (R13420, EC 3.5.1.5). Catalysed by urease: 101264119.
* Ammonia <=> L-Glutamine. ATP + L-Glutamate + Ammonia <=> ADP + Orthophosphate + L-Glutamine (R00253, EC 6.3.1.2). Catalysed by glutamine synthetase: 101248274, 101261030, gts1 (543756), GS2 (543998), GS1 (544275).
* (S)-Ureidoglycolate <=> Ammonia + CO2. (S)-Ureidoglycolate + H2O <=> Glyoxylate + 2 Ammonia + CO2 (R00469, EC 3.5.1.116). Catalysed by ureidoglycolate amidohydrolase: 101246378.
* Allantoate <=> (S)-Ureidoglycine. Allantoate + H2O <=> (S)-Ureidoglycine + Ammonia + CO2 (R02423, EC 3.5.3.9). Catalysed by allantoate deiminase: 101266592.
* (S)-Ureidoglycine <=> (S)-Ureidoglycolate. (S)-Ureidoglycine + H2O <=> (S)-Ureidoglycolate + Ammonia (R05554, EC 3.5.3.26). Catalysed by (S)-ureidoglycine aminohydrolase: 101248901.
* 1,3,7-Trimethyluric acid <=> 3,6,8-Trimethylallantoin. 1,3,7-Trimethyluric acid + Oxygen + 2 H2O <=> 3,6,8-Trimethylallantoin + CO2 + Hydrogen peroxide (R07981, EC 1.7.3.3). Catalysed by urate oxidase: 100037732.
* Acrylic acid <=> Acrylamide. Acrylic acid + Ammonia <=> Acrylamide + H2O (R05551, EC 3.5.1.4). Catalysed by amidase: 101255659, 101257218, 104644402, 109119323.
* Sulfate <=> Adenylyl sulfate. ADP + Sulfate <=> Orthophosphate + Adenylyl sulfate (R00530, EC 2.7.7.5). Catalysed by sulfate adenylyltransferase (ADP) / adenylylsulfatase: 101265563.
* 3'-Phosphoadenylyl sulfate <=> Adenylyl sulfate. 3'-Phosphoadenylyl sulfate + H2O <=> Adenylyl sulfate + Orthophosphate (R00508, EC 3.1.3.7). Catalysed by 3'(2'), 5'-bisphosphate nucleotidase: 101246318, 101251056, 101251352, 101259503; 3'(2'), 5'-bisphosphate nucleotidase / inositol polyphosphate 1-phosphatase: 101267407.
* Sulfite <=> Sulfate. Sulfite + Oxygen + H2O <=> Sulfate + Hydrogen peroxide (R00533, EC 1.8.3.1). Catalysed by sulfite oxidase: SO (100134877).
* Sulfite <=> Adenylyl sulfate. AMP + Sulfite + Glutathione disulfide <=> Adenylyl sulfate + 2 Glutathione (R05717, EC 1.8.4.9). Catalysed by adenylyl-sulfate reductase (glutathione): 101252466, 101257319, 544267.
* O-Succinyl-L-homoserine + Hydrogen sulfide <=> L-Homocysteine + Succinate (R01288, EC 2.5.1.48). Catalysed by cystathionine gamma-synthase: CGS (543920).
* S-Sulfanylglutathione <=> Sulfite. S-Sulfanylglutathione + Oxygen + H2O <=> Glutathione + Sulfite (R08678, EC 1.13.11.18). Catalysed by sulfur dioxygenase: 101254405, 101268552.
* Methanethiol <=> Hydrogen sulfide. Methanethiol + Oxygen + H2O <=> Hydrogen sulfide + Formaldehyde + Hydrogen peroxide (R01851, EC 1.8.3.4). Catalysed by methanethiol oxidase: 101249583.
* Thiosulfate <=> Sulfite. Thiosulfate + Cyanide ion <=> Sulfite + Thiocyanate (R01931, EC 2.8.1.1). Catalysed by thiosulfate/3-mercaptopyruvate sulfurtransferase: MST1 (100301939), MST2 (100301940).
* D-Glucose 1-phosphate <=> UDP-glucose. UTP + D-Glucose 1-phosphate <=> Diphosphate + UDP-glucose (R00289, EC 2.7.7.64, 2.7.7.9). Catalysed by UTP--glucose-1-phosphate uridylyltransferase: 101248935, 101250892, 101263844; UDP-sugar pyrophosphorylase: 101247010.
* UDP-glucose <=> UDP-glucuronate. UDP-glucose + H2O + 2 NAD+ <=> UDP-glucuronate + 2 NADH + 2 H+ (R00286, EC 1.1.1.22). Catalysed by UDPglucose 6-dehydrogenase: 101246311, 101259257, 101261402, 101263958.
* O-Phospho-L-serine <=> L-Serine. O-Phospho-L-serine + H2O <=> L-Serine + Orthophosphate (R00582, EC 3.1.3.3). Catalysed by phosphoserine phosphatase: 101264434.
* Ethanol <=> Acetaldehyde. Ethanol + NADP+ <=> Acetaldehyde + NADPH + H+ (R00746, EC 1.1.1.2). Catalysed by alcohol dehydrogenase (NADP+): 101256514, 101267438.
* Ethanol <=> Acetaldehyde. Ethanol + NAD+ <=> Acetaldehyde + NADH + H+ (R00754, EC 1.1.1.1). Catalysed by alcohol dehydrogenase: 101249371, 101260960; S-(hydroxymethyl)glutathione dehydrogenase / alcohol dehydrogenase: ADH3, 101244075, 101244369, 101245918, 101246511, 101251366, adh3a, adh3b; alcohol dehydrogenase class-P: 101249371, 101260960, 101261114, ADH2 (544074).
* D-Fructose 1-phosphate <=> Glycerone phosphate. D-Fructose 1-phosphate <=> Glycerone phosphate + D-Glyceraldehyde (R02568, EC 4.1.2.13). Catalysed by fructose-bisphosphate aldolase, class I: FBA6, FBA1, FBA2, FBA3, FBA8, 101264821, FBA7.
* alpha-D-Glucose <=> beta-D-Glucose (R01602, EC 5.1.3.3). Catalysed by aldose 1-epimerase: 101249166, 101253766, 101255751, 101256341, 101257126, 109119603.
* beta-D-Glucose <=> beta-D-Glucose 6-phosphate. ATP + beta-D-Glucose <=> ADP + beta-D-Glucose 6-phosphate (R01600, EC 2.7.1.1). Catalysed by hexokinase: 101249034, 101256649, Hxk2 (543638), hxk1 (543779), HXK3 (778210), HXK4 (778211).
* alpha-D-Glucose <=> alpha-D-Glucose 6-phosphate. ATP + alpha-D-Glucose <=> ADP + alpha-D-Glucose 6-phosphate (R01786, EC 2.7.1.1). Catalysed by hexokinase: 101249034, 101256649, Hxk2, hxk1, HXK3, HXK4.
* D-Glucose 1-phosphate <=> alpha-D-Glucose 6-phosphate (R00959, EC 5.4.2.2). Catalysed by phosphoglucomutase: 101267287, 101267885.
* Benzoyl phosphate <=> Benzoate. Benzoyl phosphate + H2O <=> Benzoate + Orthophosphate (R01421, EC 3.6.1.7). Catalysed by acylphosphatase: 101262949.
* D-Glucuronate <=> D-Glucuronate 1-phosphate. ATP + D-Glucuronate <=> ADP + D-Glucuronate 1-phosphate (R01476, EC 2.7.1.43). Catalysed by glucuronokinase: 101260589.
* D-Glucuronate 1-phosphate <=> UDP-glucuronate. UTP + D-Glucuronate 1-phosphate <=> Diphosphate + UDP-glucuronate (R01381, EC 2.7.7.64). Catalysed by UDP-sugar pyrophosphorylase: 101247010.
* Pyridoxine <=> Pyridoxal. Pyridoxine + NADP+ <=> Pyridoxal + NADPH + H+ (R01708, EC 1.1.1.65). Catalysed by pyridoxine 4-dehydrogenase: 101244752.
* Pyridoxamine <=> Pyridoxal. Pyridoxamine + H2O + Oxygen <=> Pyridoxal + Ammonia + Hydrogen peroxide (R01710, EC 1.4.3.5). Catalysed by pyridoxamine 5'-phosphate oxidase: 101248203; pyridoxal 5'-phosphate synthase / NAD(P)H-hydrate epimerase: 101258934, 101259228.
* Pyridoxine <=> Pyridoxal. Pyridoxine + Oxygen <=> Pyridoxal + Hydrogen peroxide (R01711, EC 1.4.3.5). Catalysed by pyridoxamine 5'-phosphate oxidase: 101248203; pyridoxal 5'-phosphate synthase / NAD(P)H-hydrate epimerase: 101258934, 101259228.
* L-Homoserine <=> O-Phospho-L-homoserine. ATP + L-Homoserine <=> ADP + O-Phospho-L-homoserine (R01771, EC 2.7.1.39). Catalysed by homoserine kinase: 101248664.
* O-Phospho-L-homoserine <=> L-Threonine. O-Phospho-L-homoserine + H2O <=> L-Threonine + Orthophosphate (R01466, EC 4.2.3.1). Catalysed by threonine synthase: 101244777, 101260521.
* L-Threonine <=> Glycine. L-Threonine <=> Glycine + Acetaldehyde (R00751, EC 4.1.2.48). Catalysed by threonine aldolase: 101247807.
* L-Homoserine <=> L-Aspartate 4-semialdehyde. L-Homoserine + NAD+ <=> L-Aspartate 4-semialdehyde + NADH + H+ (R01773, EC 1.1.1.3). Catalysed by bifunctional aspartokinase / homoserine dehydrogenase 1: 101258465, 101264587.
* L-Homoserine <=> L-Aspartate 4-semialdehyde. L-Homoserine + NADP+ <=> L-Aspartate 4-semialdehyde + NADPH + H+ (R01775, EC 1.1.1.3). Catalysed by bifunctional aspartokinase / homoserine dehydrogenase 1: 101258465, 101264587.
* Pectin <=> Pectate. Pectin + n H2O <=> n Methanol + Pectate (R02362, EC 3.1.1.11). Catalysed by pectinesterase: 101243787, 101244375, 101244677, 101244818, 101245007, 101245535, 101246061, 101247796, 101247960, 101248083, 101250626, 101253120, 101253434, 101253971, 101256106, 101259781, 101260197, 101260282, 101260300, 101260471, 101260576, 101260585, 101260787, 101260795, 101260871, 101260941, 101260967, 101261266, 101261426, 101261743, 101263475, 101264307, 101264501, 101266668, 101266973, 101267809, 101268391, PME3 (101268487), 104645850, 104648548, 112940085, 112940087, PMEU1 (544016), PE1 (544090), PME2.1 (544289).
* Pectate <=> Digalacturonate. Pectate + H2O <=> Digalacturonate + Pectate (R02360, EC 3.2.1.15). Catalysed by polygalacturonase: 101243865, PS-2 (101247806), TAPG5 (101248658), 101249666, 101249943, 101251766, 101252557, 101253391, 101256371, 101259412, TPG7 (101260021), 101260614, 101263946, 101264596, 101264897, 101265207, TPG6 (101267505), PGcat (543587), TAPG1 (544004), TAPG4 (544027), PG2 (544051), TAPG2 (544188).
* Digalacturonate <=> D-Galacturonate. Digalacturonate + H2O <=> 2 D-Galacturonate (R07413, EC 3.2.1.67). Catalysed by galacturan 1,4-alpha-galacturonidase: 101244077, 101244096, 101245486, 101248339, 101248624, 101249384, 101249539, 101260647, 101263150, 101266692, 101268588.
* Pectate <=> 4-(4-Deoxy-alpha-D-gluc-4-enuronosyl)-D-galacturonate. Pectate <=> 4-(4-Deoxy-alpha-D-gluc-4-enuronosyl)-D-galacturonate + Pectate (R02361, EC 4.2.2.2). Catalysed by pectate lyase: 101244298, 101244802, 101246909, 101249735, 101250914, 101252082, LAT59 (101253459), LAT56 (101253756), PL (101254471), 101254639, 101254868, 101255166, 101257697, 101257960, 101260096, 101260911, 101261002, 101263458, 101264694, 101264881, 101264933, 101265301, 101267397, 9612 (778293).
* (S)-Lactate <=> Pyruvate. (S)-Lactate + NAD+ <=> Pyruvate + NADH + H+ (R00703, EC 1.1.1.27). Catalysed by L-lactate dehydrogenase: ldh1 (101252012), ldh2 (101263923).
* 6-Hydroxyhexanoic acid <=> Adipate semialdehyde. 6-Hydroxyhexanoic acid + NADP+ <=> Adipate semialdehyde + NADPH + H+ (R05231, EC 1.1.1.2). Catalysed by alcohol dehydrogenase (NADP+): 101256514, 101267438.
* LL-2,6-Diaminoheptanedioate <=> meso-2,6-Diaminoheptanedioate (R02735, EC 5.1.1.7). Catalysed by diaminopimelate epimerase: 101246955.
* meso-2,6-Diaminoheptanedioate <=> L-Lysine. meso-2,6-Diaminoheptanedioate <=> L-Lysine + CO2 (R00451, EC 4.1.1.20). Catalysed by diaminopimelate decarboxylase: 101249215.
* 3-Hydroxy-3-(4-methylpent-3-en-1-yl)glutaryl-CoA <=> 7-Methyl-3-oxo-6-octenoyl-CoA. 3-Hydroxy-3-(4-methylpent-3-en-1-yl)glutaryl-CoA <=> 7-Methyl-3-oxo-6-octenoyl-CoA + Acetate (R08090, EC 4.1.3.4). Catalysed by hydroxymethylglutaryl-CoA lyase: 101259975, 101263871.
* (2E)-5-Methylhexa-2,4-dienoyl-CoA <=> 3-Hydroxy-5-methylhex-4-enoyl-CoA. (2E)-5-Methylhexa-2,4-dienoyl-CoA + H2O <=> 3-Hydroxy-5-methylhex-4-enoyl-CoA (R08093, EC 4.2.1.17). Catalysed by enoyl-CoA hydratase: 101263745.
* O-Phospho-L-serine <=> 3-Phosphonooxypyruvate. O-Phospho-L-serine + 2-Oxoglutarate <=> 3-Phosphonooxypyruvate + L-Glutamate (R04173, EC 2.6.1.52). Catalysed by phosphoserine aminotransferase: 101254553.
* 2,3,4,5-Tetrahydrodipicolinate <=> (2S,4S)-4-Hydroxy-2,3,4,5-tetrahydrodipicolinate. 2,3,4,5-Tetrahydrodipicolinate + NAD+ + H2O <=> (2S,4S)-4-Hydroxy-2,3,4,5-tetrahydrodipicolinate + NADH + H+ (R04198, EC 1.17.1.8). Catalysed by 4-hydroxy-tetrahydrodipicolinate reductase: 101253321.
* 2,3,4,5-Tetrahydrodipicolinate <=> (2S,4S)-4-Hydroxy-2,3,4,5-tetrahydrodipicolinate. 2,3,4,5-Tetrahydrodipicolinate + NADP+ + H2O <=> (2S,4S)-4-Hydroxy-2,3,4,5-tetrahydrodipicolinate + NADPH + H+ (R04199, EC 1.17.1.8). Catalysed by 4-hydroxy-tetrahydrodipicolinate reductase: 101253321.
* Chloroacetaldehyde <=> Chloroacetic acid. Chloroacetaldehyde + NAD+ + H2O <=> Chloroacetic acid + NADH + H+ (R05286, EC 1.2.1.3). Catalysed by aldehyde dehydrogenase (NAD+): 101247085, ALDH2B7a, 101250474, ADH2B7d, 101257095, ALD3H1, ADH3F1a, 104645747, 112940646.
* trans-3-Chloro-2-propene-1-ol <=> trans-3-Chloroallyl aldehyde. trans-3-Chloro-2-propene-1-ol + NAD+ <=> trans-3-Chloroallyl aldehyde + NADH + H+ (R05233, EC 1.1.1.1). Catalysed by alcohol dehydrogenase: 101249371, 101260960; S-(hydroxymethyl)glutathione dehydrogenase / alcohol dehydrogenase: ADH3, 101244075, 101244369, 101245918, 101246511, 101251366, adh3a, adh3b.
* trans-3-Chloroallyl aldehyde <=> trans-3-Chloroacrylic acid. trans-3-Chloroallyl aldehyde + H2O <=> trans-3-Chloroacrylic acid + 2 H+ (R05237, EC 1.2.1.3). Catalysed by aldehyde dehydrogenase (NAD+): 101247085, ALDH2B7a, 101250474, ADH2B7d, 101257095, ALD3H1, ADH3F1a, 104645747, 112940646.
* cis-3-Chloro-2-propene-1-ol <=> cis-3-Chloroallyl aldehyde. cis-3-Chloro-2-propene-1-ol + NAD+ <=> cis-3-Chloroallyl aldehyde + NADH + H+ (R05234, EC 1.1.1.1). Catalysed by alcohol dehydrogenase: 101249371, 101260960; S-(hydroxymethyl)glutathione dehydrogenase / alcohol dehydrogenase: ADH3, 101244075, 101244369, 101245918, 101246511, 101251366, adh3a, adh3b.
* cis-3-Chloroallyl aldehyde <=> cis-3-Chloroacrylic acid. cis-3-Chloroallyl aldehyde + H2O <=> cis-3-Chloroacrylic acid + 2 H+ (R05238, EC 1.2.1.3). Catalysed by aldehyde dehydrogenase (NAD+): 101247085, ALDH2B7a, 101250474, ADH2B7d, 101257095, ALD3H1, ADH3F1a, 104645747, 112940646.
* 1-Hydroxymethylnaphthalene <=> 1-Naphthaldehyde. 1-Hydroxymethylnaphthalene + NAD+ <=> 1-Naphthaldehyde + NADH + H+ (R06917, EC 1.1.1.1). Catalysed by alcohol dehydrogenase: 101249371, 101260960; S-(hydroxymethyl)glutathione dehydrogenase / alcohol dehydrogenase: ADH3, 101244075, 101244369, 101245918, 101246511, 101251366, adh3a, adh3b.
* (2-Naphthyl)methanol <=> 2-Naphthaldehyde. (2-Naphthyl)methanol + NAD+ <=> 2-Naphthaldehyde + NADH + H+ (R06927, EC 1.1.1.1). Catalysed by alcohol dehydrogenase: 101249371, 101260960; S-(hydroxymethyl)glutathione dehydrogenase / alcohol dehydrogenase: ADH3, 101244075, 101244369, 101245918, 101246511, 101251366, adh3a, adh3b.
* 2-Phenylacetamide <=> Phenylacetic acid. 2-Phenylacetamide + H2O <=> Phenylacetic acid + Ammonia (R02540, EC 3.5.1.4). Catalysed by amidase: 101255659, 101257218, 104644402, 109119323.
* Benzamide <=> Benzoate. Benzamide + H2O <=> Benzoate + Ammonia (R05590, EC 3.5.1.4). Catalysed by amidase: 101255659, 101257218, 104644402, 109119323.
* (R)-Lactate <=> Methylglyoxal. (R)-Lactate <=> Methylglyoxal + H2O (R09796, EC 4.2.1.130). Catalysed by D-lactate dehydratase: 101263864.

[Other genes on the map]
* 101244664: probable isoprenylcysteine alpha-carbonyl methylesterase ICMEL1 [K15889; EC 3.1.1.-]
* 101256248: probable isoprenylcysteine alpha-carbonyl methylesterase ICMEL2 [K15889; EC 3.1.1.-]

[Modules complete in this genome]
* Pentose phosphate pathway (Pentose phosphate cycle) (M00004)
* Pentose phosphate pathway, oxidative phase, glucose-6P => ribulose-5P (M00006)
* Pentose phosphate pathway, non-oxidative phase, fructose-6P => ribose-5P (M00007)
* C4-dicarboxylic acid cycle, phosphoenolpyruvate carboxykinase type (M00170)
* C4-dicarboxylic acid cycle, NAD - malic enzyme type (M00171)
* C4-dicarboxylic acid cycle, NADP - malic enzyme type (M00172)
* Assimilatory nitrate reduction, nitrate => ammonia (M00531)
* CAM (Crassulacean acid metabolism), dark (M00168)
* Reductive pentose phosphate cycle (Calvin cycle) (M00165)
* CAM (Crassulacean acid metabolism), light (M00169)
